Organism: Homo sapiens
Category: Metabolic

## Summary
A triglyceride (TG, triacylglycerol, TAG, or triacylglyceride) is an ester derived from glycerol and three fatty acids. Triglycerides are the main constituents of body fat in humans and other animals, as well as vegetable fat. They are also present in the blood to enable the bidirectional transference of adipose fat and blood glucose from the liver, and are a major component of human skin oils. (Wikipedia) De novo biosynthesis of triglycerides is also known as the phosphatidic acid pathway, and it is mainly associated with the liver and adipose tissue. All membrane-localized enzymes are coloured dark green in the image. First, dihydroxyacetone phosphate (or glycerone phosphate) from glycolysis is used by the cytosolic enzyme glycerol-3-phosphate dehydrogenase [NAD(+)] to synthesize sn-glycerol 3-phosphate. Second, the mitochondrial outer membrane enzyme glycerol-3-phosphate acyltransferase esterifies an acyl-group to the sn-1 position of sn-glycerol 3-phosphate to form 1-acyl-sn-glycerol 3-phosphate (lysophosphatidic acid or LPA). The next three steps are localized to the endoplasmic reticulum membrane. The enzyme 1-acyl-sn-glycerol-3-phosphate acyltransferase converts LPA into phosphatidic acid (1,2-diacyl-sn-glycerol 3-phosphate) by esterifying an acyl-group to the sn-2 position of the glycerol backbone. Next, magnesium-dependent phosphatidate phosphatase catalyzes the conversion of phosphatidic acid into diacylglycerol. Last, the enzyme diacylglycerol O-acyltransferase synthesizes triacylglycerol from diacylglycerol and a fatty acyl-CoA.

## Reactions and transport
1. NADH + Dihydroxyacetone phosphate + Hydrogen Ion => NAD + Glycerol 3-phosphate; catalyst: Glycerol-3-phosphate dehydrogenase [NAD(+)], cytoplasmic (GPD1)
2. Tetracosanoyl-CoA + Glycerol 3-phosphate => Coenzyme A + LPA(24:0/0:0); catalyst: Glycerol-3-phosphate acyltransferase 1, mitochondrial (GPAM)
3. LPA(24:0/0:0) + Erucoyl-CoA => Coenzyme A + PA(24:0/22:1(13Z)); catalyst: 1-acyl-sn-glycerol-3-phosphate acyltransferase alpha (AGPAT1)
4. Water + PA(24:0/22:1(13Z)) => DG(24:0/22:1(13Z)/0:0) + Phosphate; catalyst: Phosphatidate phosphatase LPIN1 (LPIN1)
5. DG(24:0/22:1(13Z)/0:0) + Myristoleoyl-CoA => Coenzyme A + TG(24:0/22:1(13Z)/14:1(9Z)); catalyst: Diacylglycerol O-acyltransferase 1 (DGAT1)

## Linked pathways
Glycolysis via Dihydroxyacetone phosphate

## Proteins
Glycerol-3-phosphate acyltransferase 1, mitochondrial (GPAM, Q9HCL2); Glycerol-3-phosphate dehydrogenase [NAD(+)], cytoplasmic (GPD1, P21695); 1-acyl-sn-glycerol-3-phosphate acyltransferase alpha (AGPAT1, Q99943); Diacylglycerol O-acyltransferase 1 (DGAT1, O75907); Phosphatidate phosphatase LPIN1 (LPIN1, Q14693)

## Metabolites
Coenzyme A; DG(24:0/22:1(13Z)/0:0); Dihydroxyacetone phosphate; Erucoyl-CoA; Glycerol 3-phosphate; Hydrogen Ion; LPA(24:0/0:0); Myristoleoyl-CoA; NAD; NADH; PA(24:0/22:1(13Z)); Phosphate; TG(24:0/22:1(13Z)/14:1(9Z)); Tetracosanoyl-CoA; Water

## References
PMID 18238778, PMID 21873652, PMID 16214399, PMID 8944226, PMID 24549054, PMID 7772607, PMID 14702039, PMID 17974005

Pathway: De Novo Triacylglycerol Biosynthesis TG(24:0/22:1(13Z)/14:1(9Z)) (SMP0020346, PW021221)